AGORA2 Agrobacterium tumefaciens CCNWGS0286: Pentose and glucuronate interconversions
Organism: Agrobacterium tumefaciens CCNWGS0286
15 reactions and 14 genes.

reaction | equation | compartment | EC | gene rule | PMID
2,5-dioxopentanoate:NADP+ 5-oxidoreductase | 2,5-Dioxopentanoate + H2O + NADP+ <=> 2-Oxoglutarate + 2 H+ + NADPH | cytosol | 1.2.1.3, 1.2.1.26 | ATCR1_RS15555 or ATCR1_RS14075 | -
altronate hydrolase | D-Altronate => 2-Dehydro-3-deoxy-D-gluconate + H2O | cytosol | 4.2.1.7 | ATCR1_RS10520 | -
2-dehydro-3-deoxygluconokinase | 2-Dehydro-3-deoxy-D-gluconate + ATP => 2-Dehydro-3-deoxy-D-gluconate 6-phosphate + ADP + H+ | cytosol | 2.7.1.178, 2.7.1.45 | ATCR1_RS05915 | -
L-arabinose isomerase | L-arabinose <=> L-Ribulose | cytosol | 5.3.1.4 | - | -
Lyxose isomerase | L-Lyxose => L-xylulose | cytosol | 5.3.1.15 | - | -
Rhamnulokinase | ATP + L-xylulose <=> ADP + H+ + L-Xylulose 1-phosphate | cytosol | 2.7.1.5 | - | -
Rhamnulose-1-phosphate aldolase (xylulose-1-phosphate) | L-Xylulose 1-phosphate => Dihydroxyacetone phosphate + glycolaldehyde | cytosol | 4.1.2.19 | - | -
Mannonate oxidoreductase | D-Mannonate + NAD+ <=> D-Fructuronate + H+ + NADH | cytosol | 1.1.1.57 | ATCR1_RS19815 | -
D-mannonate hydrolyase | D-Mannonate => 2-Dehydro-3-deoxy-D-gluconate + H2O | cytosol | 4.2.1.8 | ATCR1_RS14085 or ATCR1_RS11625 | -
L-ribulose-5-phosphate 3-epimerase | L-Ribulose 5-phosphate <=> L-Xylulose 5-phosphate | cytosol | 5.1.3.22, 5.-.-.- | 1082932.3.3626_38.peg or 1082932.3.4130_38.peg | -
L-ribulose-phosphate 4-epimerase | L-Ribulose 5-phosphate <=> D-xylulose 5-phosphate(2-) | cytosol | 5.1.3.4 | - | -
ribitol dehydrogenase | NAD+ + D-ribitol <=> H+ + NADH + D-ribulose | cytosol | 1.1.1.56 | ATCR1_RS08480 or ATCR1_RS20315 | -
tagaturonate reductase | D-Altronate + NAD+ <=> H+ + NADH + D-Tagaturonate | cytosol | 1.1.1.58 | ATCR1_RS10480 | -
xylose isomerase | aldehydo-D-xylose <=> D-xylulose | cytosol | 5.3.1.5 | ATCR1_RS10995 | -
D-Xylonate hydro-lyase | D-Xylonate => 2-Dehydro-3-deoxy-D-xylonate + H2O | cytosol | 4.2.1.82 | ATCR1_RS10090 | -

Genes: ATCR1_RS15555, ATCR1_RS14075, ATCR1_RS10520, ATCR1_RS05915, ATCR1_RS19815, ATCR1_RS14085, ATCR1_RS11625, 1082932.3.3626_38.peg, 1082932.3.4130_38.peg, ATCR1_RS08480, ATCR1_RS20315, ATCR1_RS10480, ATCR1_RS10995, ATCR1_RS10090